# Cardiolipin Biosynthesis CL(11:0/11:0/i-17:0/18:2(9Z,11Z)) (SMP0257299)

Organism: Mus musculus
Category: Metabolite Pathway / Metabolic

## Reactions among these elements
1. Dihydroxyacetone phosphate + NADH => Glycerol 3-phosphate + NAD; catalysed by Glycerol-3-phosphate dehydrogenase [NAD(+)], cytoplasmic (Gpd1)

## Proteins
Glycerol-3-phosphate dehydrogenase [NAD(+)], cytoplasmic (Gpd1, P13707); Glycerol-3-phosphate dehydrogenase [NAD(+)], cytoplasmic (Gpd1, Q5DTS5); 1-Acyl-sn-glycerol-3-phosphate acyltransferase epsilon (Agpat5, Q9D1E8); 1-acyl-sn-glycerol-3-phosphate acyltransferase epsilon (Agpat5, Q8CGN6); Phosphatidate cytidylyltransferase 2 (Cds2, Q99L43); Phosphatidate cytidylyltransferase 2 (Cds2, Q6NSU1); CDP-diacylglycerol--glycerol-3-phosphate 3-phosphatidyltransferase, mitochondrial (Pgs1, Q8BHF7); CDP-diacylglycerol--glycerol-3-phosphate 3-phosphatidyltransferase, mitochondrial (Pgs1, Q8R4R7); Phosphatidylglycerophosphatase and protein-tyrosine phosphatase 1 (Ptpmt1, Q66GT5); Phosphatidylglycerophosphatase and protein-tyrosine phosphatase 1 (Ptpmt1, Q9D622); Glycerol-3-phosphate acyltransferase; Cardiolipin synthase

## Genes in the diagram
Gpam, Crls1

## Metabolites
CDP-DG(i-17:0/18:2(9Z,11Z)); Coenzyme A; Cytidine monophosphate; Cytidine triphosphate; Dihydroxyacetone phosphate; Glycerol 3-phosphate; Hydrogen Ion; NAD; NADH; PG(16:0/16:0); Phosphate; Pyrophosphate; Undecanoyl-CoA; Water

## Description
Cardiolipin (CL) is an important component of the inner mitochondrial membrane where it constitutes about 20% of the total lipid composition. It is essential for the optimal function of numerous enzymes that are involved in mitochondrial energy metabolism (Wikipedia). Cardiolipin biosynthesis occurs mainly in the mitochondria, but there also exists an alternative synthesis route for CDP-diacylglycerol that takes place in the endoplasmic reticulum. This second route may supplement this pathway. All membrane-localized enzymes are coloured dark green in the image. First, dihydroxyacetone phosphate (or glycerone phosphate) from glycolysis is used by the cytosolic enzyme glycerol-3-phosphate dehydrogenase [NAD(+)] to synthesize sn-glycerol 3-phosphate. Second, the mitochondrial outer membrane enzyme glycerol-3-phosphate acyltransferase esterifies an acyl-group to the sn-1 position of sn-glycerol 3-phosphate to form 1-acyl-sn-glycerol 3-phosphate (lysophosphatidic acid or LPA). Third, the enzyme 1-acyl-sn-glycerol-3-phosphate acyltransferase converts LPA into phosphatidic acid (PA or 1,2-diacyl-sn-glycerol 3-phosphate) by esterifying an acyl-group to the sn-2 position of the glycerol backbone. PA is then transferred to the inner mitochondrial membrane to continue cardiolipin synthesis. Fourth, magnesium-dependent phosphatidate cytidylyltransferase catalyzes the conversion of PA into CDP-diacylglycerol. Fifth, CDP-diacylglycerol--glycerol-3-phosphate 3-phosphatidyltransferase synthesizes phosphatidylglycerophosphate (PGP). Sixth, phosphatidylglycerophosphatase and protein-tyrosine phosphatase dephosphorylates PGP to form phosphatidylglycerol (PG). Last, cardiolipin synthase catalyzes the synthesis of cardiolipin by transferring a phosphatidyl group from a second CDP-diacylglycerol to PG. It requires a divalent metal cation cofactor.

## References
PMID 3027100, PMID 3755721, PMID 3015943, PMID 1721057, PMID 16682971, PMID 16141072